Pathway: Biosynthesis of nucleotide sugars - Planococcus donghaensis
KEGG pathway pdg01250
Organism: Planococcus donghaensis (Prokaryotes > Bacteria > Bacilli > Planococcus)
Projected from a reference pathway through KEGG orthologs, so not all of it need apply to this organism.
Class: Pathway map

[UDP-MurNAc biosynthesis, Fru-6P => UDP-MurNAc (module M00995, complete in this genome)]
1) D-Fructose 6-phosphate => D-Glucosamine 6-phosphate. L-Glutamine + D-Fructose 6-phosphate <=> L-Glutamate + D-Glucosamine 6-phosphate (R00768, EC 2.6.1.16). Catalysed by glutamine---fructose-6-phosphate transaminase (isomerizing): BCM40_15195.
2) D-Glucosamine 6-phosphate => alpha-D-Glucosamine 1-phosphate. alpha-D-Glucosamine 1-phosphate <=> D-Glucosamine 6-phosphate (R02060, EC 5.4.2.10). Catalysed by phosphoglucosamine mutase: BCM40_15200.
3) alpha-D-Glucosamine 1-phosphate => N-Acetyl-alpha-D-glucosamine 1-phosphate. Acetyl-CoA + alpha-D-Glucosamine 1-phosphate <=> CoA + N-Acetyl-alpha-D-glucosamine 1-phosphate (R05332, EC 2.3.1.157). Catalysed by bifunctional UDP-N-acetylglucosamine pyrophosphorylase / glucosamine-1-phosphate N-acetyltransferase: BCM40_15880.
4) N-Acetyl-alpha-D-glucosamine 1-phosphate => UDP-N-acetyl-alpha-D-glucosamine. UTP + N-Acetyl-alpha-D-glucosamine 1-phosphate <=> Diphosphate + UDP-N-acetyl-alpha-D-glucosamine (R00416, EC 2.7.7.23). Catalysed by bifunctional UDP-N-acetylglucosamine pyrophosphorylase / glucosamine-1-phosphate N-acetyltransferase: BCM40_15880.
5) UDP-N-acetyl-alpha-D-glucosamine => UDP-N-acetyl-3-(1-carboxyvinyl)-D-glucosamine. Phosphoenolpyruvate + UDP-N-acetyl-alpha-D-glucosamine <=> UDP-N-acetyl-3-(1-carboxyvinyl)-D-glucosamine + Orthophosphate (R00660, EC 2.5.1.7). Catalysed by UDP-N-acetylglucosamine 1-carboxyvinyltransferase: BCM40_03125, BCM40_03255.
6) UDP-N-acetyl-3-(1-carboxyvinyl)-D-glucosamine => UDP-N-acetylmuramate. UDP-N-acetylmuramate + NAD+ <=> UDP-N-acetyl-3-(1-carboxyvinyl)-D-glucosamine + NADH + H+ (R03191, EC 1.3.1.98). Catalysed by UDP-N-acetylmuramate dehydrogenase: BCM40_13795. Alternatively: UDP-N-acetylmuramate + NADP+ <=> UDP-N-acetyl-3-(1-carboxyvinyl)-D-glucosamine + NADPH + H+ (R03192, EC 1.3.1.98). Catalysed by UDP-N-acetylmuramate dehydrogenase: BCM40_13795.

[UDP-Glc biosynthesis, Glc => UDP-Glc (module M00549, complete in this genome)]
1) alpha-D-Glucose => alpha-D-Glucose 6-phosphate. ATP + alpha-D-Glucose <=> ADP + alpha-D-Glucose 6-phosphate (R01786, EC 2.7.1.2). Catalysed by glucokinase: BCM40_13075.
2) alpha-D-Glucose 6-phosphate => D-Glucose 1-phosphate. D-Glucose 1-phosphate <=> alpha-D-Glucose 6-phosphate (R00959, EC 5.4.2.2). Catalysed by phosphoglucomutase: BCM40_11380.
3) D-Glucose 1-phosphate => UDP-glucose. UTP + D-Glucose 1-phosphate <=> Diphosphate + UDP-glucose (R00289, EC 2.7.7.9). Catalysed by UTP--glucose-1-phosphate uridylyltransferase: BCM40_03585, BCM40_03860, BCM40_03980.

[GDP-L-Fuc biosynthesis, GDP-Man => GDP-L-Fuc (module M01016, complete in this genome)]
1) GDP-mannose => GDP-4-dehydro-6-deoxy-D-mannose. GDP-mannose <=> GDP-4-dehydro-6-deoxy-D-mannose + H2O (R00888, EC 4.2.1.47). Catalysed by GDPmannose 4,6-dehydratase: BCM40_03945.
2) GDP-4-dehydro-6-deoxy-D-mannose => GDP-L-fucose. GDP-L-fucose + NADP+ <=> GDP-4-dehydro-6-deoxy-D-mannose + NADPH + H+ (R05692, EC 1.1.1.271). Catalysed by GDP-L-fucose synthase: BCM40_03940.

[UDP-GlcA/GalA biosynthesis, UDP-Glc => UDP-GlcA => UDP-GalA (module M00999, complete in this genome)]
1) UDP-glucose => UDP-glucuronate. UDP-glucose + H2O + 2 NAD+ <=> UDP-glucuronate + 2 NADH + 2 H+ (R00286, EC 1.1.1.22). Catalysed by UDPglucose 6-dehydrogenase: BCM40_03575, BCM40_03985.
2) UDP-glucuronate <=> UDP-D-galacturonate (R01385, EC 5.1.3.6). Catalysed by UDP-glucuronate 4-epimerase: BCM40_03580.

[dTDP-L-Rha biosynthesis, Glc-1P => dTDP-L-Rha (module M00793, partly present)]
1) D-Glucose 1-phosphate => dTDP-glucose. dTTP + D-Glucose 1-phosphate <=> Diphosphate + dTDP-glucose (R02328, EC 2.7.7.24). Catalysed by glucose-1-phosphate thymidylyltransferase: BCM40_03920.
2) dTDP-glucose => dTDP-4-oxo-6-deoxy-D-glucose. dTDP-glucose <=> dTDP-4-oxo-6-deoxy-D-glucose + H2O (R06513, EC 4.2.1.46). Catalysed by dTDP-glucose 4,6-dehydratase: BCM40_03475, BCM40_03925.
3) dTDP-4-oxo-6-deoxy-D-glucose => dTDP-4-dehydro-beta-L-rhamnose. Reaction R06514. No gene is listed for this step.
4) dTDP-4-dehydro-beta-L-rhamnose => dTDP-L-rhamnose. dTDP-L-rhamnose + NADP+ <=> dTDP-4-dehydro-beta-L-rhamnose + NADPH + H+ (R02777, EC 1.1.1.133). Catalysed by dTDP-4-dehydrorhamnose reductase: BCM40_08075.

[GDP-D-Rha4N biosynthesis, Fru-6P => GDP-D-Rha4N (module M01006, partly present)]
1) D-Fructose 6-phosphate <=> D-Mannose 6-phosphate. D-Mannose 6-phosphate <=> D-Fructose 6-phosphate (R00772, EC 5.3.1.8). Catalysed by mannose-6-phosphate isomerase: BCM40_03975, BCM40_12785.
2) D-Mannose 6-phosphate => D-Mannose 1-phosphate. Reaction R01818. No gene is listed for this step.
3) D-Mannose 1-phosphate => GDP-mannose. GTP + D-Mannose 1-phosphate <=> Diphosphate + GDP-mannose (R00885, EC 2.7.7.13). Catalysed by mannose-1-phosphate guanylyltransferase: BCM40_03970.
4) GDP-mannose => GDP-4-dehydro-6-deoxy-D-mannose. Reaction R00888 (BCM40_03945), as in step 1 of module M01016.
5) GDP-4-dehydro-6-deoxy-D-mannose => GDP-4-amino-4,6-dideoxy-alpha-D-mannose. Reaction R10460. No gene is listed for this step.

[UDP-GalNAcA biosynthesis, UDP-GlcNAc => UDP-GalNAcA (module M01036, partly present)]
1) UDP-N-acetyl-alpha-D-glucosamine => UDP-N-acetyl-2-amino-2-deoxy-D-glucuronate. UDP-N-acetyl-alpha-D-glucosamine + 2 NAD+ + H2O <=> UDP-N-acetyl-2-amino-2-deoxy-D-glucuronate + 2 NADH + 2 H+ (R00421, EC 1.1.1.136). Catalysed by UDP-N-acetyl-D-glucosamine/UDP-N-acetyl-D-galactosamine dehydrogenase: BCM40_04220.
2) UDP-N-acetyl-2-amino-2-deoxy-D-glucuronate <=> UDP-N-acetyl-D-galactosaminuronic acid. Reaction R08706. No gene is listed for this step.
3) From the substrate of step 1: UDP-N-acetyl-alpha-D-glucosamine <=> UDP-N-acetyl-D-galactosamine. Reaction R00418. No gene is listed for this step.
4) UDP-N-acetyl-D-galactosamine => UDP-N-acetyl-D-galactosaminuronic acid. UDP-N-acetyl-D-galactosamine + 2 NAD+ + H2O <=> UDP-N-acetyl-D-galactosaminuronic acid + 2 NADH + 2 H+ (R06894, EC 1.1.1.-). Catalysed by UDP-N-acetyl-D-glucosamine/UDP-N-acetyl-D-galactosamine dehydrogenase: BCM40_04220.

[Further reactions]
- UDP-N-acetyl-alpha-D-glucosamine => UDP-2-acetamido-4-dehydro-2,6-dideoxyglucose. UDP-N-acetyl-alpha-D-glucosamine <=> UDP-2-acetamido-4-dehydro-2,6-dideoxyglucose + H2O (R10266, EC 4.2.1.135). Catalysed by UDP-N-acetylglucosamine 4,6-dehydratase: BCM40_03520.
- UDP-N-acetyl-alpha-D-glucosamine <=> UDP-N-acetyl-D-mannosamine (R00420, EC 5.1.3.14). Catalysed by UDP-N-acetylglucosamine 2-epimerase (non-hydrolysing): BCM40_03195.
- UDP-glucose <=> UDP-alpha-D-galactose (R00291, EC 5.1.3.2). Catalysed by UDP-glucose 4-epimerase: BCM40_03890.
- D-Glucose 1-phosphate => ADP-glucose. ATP + D-Glucose 1-phosphate <=> Diphosphate + ADP-glucose (R00948, EC 2.7.7.27). Catalysed by glucose-1-phosphate adenylyltransferase: BCM40_14480, BCM40_14485.
- alpha-D-Glucose 6-phosphate <=> D-Fructose 6-phosphate (R13199, EC 5.3.1.9). Catalysed by glucose-6-phosphate isomerase: BCM40_12150.
- UDP-glucose => UDP-6-sulfoquinovose. UDP-glucose + Sulfite <=> UDP-6-sulfoquinovose + H2O (R05775, EC 3.13.1.1). Catalysed by UDP-sulfoquinovose synthase: BCM40_12280.
- D-Fructose => D-Fructose 6-phosphate. ATP + D-Fructose <=> ADP + D-Fructose 6-phosphate (R00760, EC 2.7.1.4). Catalysed by fructokinase: BCM40_00940, BCM40_01940, BCM40_12815.

[Modules complete in this genome]
- UDP-Glc biosynthesis, Glc => UDP-Glc (M00549)
- UDP-GlcNAc biosynthesis, prokaryotes, Fru-6P => UDP-GlcNAc (M00909)
- UDP-MurNAc biosynthesis, Fru-6P => UDP-MurNAc (M00995)
- GDP-L-Fuc biosynthesis, GDP-Man => GDP-L-Fuc (M01016)
- UDP-GlcA/GalA biosynthesis, UDP-Glc => UDP-GlcA => UDP-GalA (M00999)
